One subsystem of AGORA 1.03 Eubacterium cylindroides T2-87, a genome-scale metabolic model of Eubacterium cylindroides T2-87: 9 reactions and 5 genes.

reaction | equation | compartment | EC | gene rule | PMID
acyl-carrier protein synthase | apoprotein + CoA -> acyl carrier protein + H+ + adenosine 3,5-bismonophosphate(4-) | cytosol | 2.7.8.7 | - | -
3-methyl-2-oxobutanoate hydroxymethyltransferase | 3-methyl-2-oxobutanoate + H2O + 5,10-Methylenetetrahydrofolate -> 2-Dehydropantoate + 5,6,7,8-Tetrahydrofolate | cytosol | 2.1.2.11 | g.3100.peg.676 | -
pantothenate synthase | beta-alanine + ATP + (R)-Pantoate -> AMP + H+ + (R)-Pantothenate + Diphosphate | cytosol | 6.3.2.1 | g.3100.peg.613 | -
Pantothenate Kinase | ATP + (R)-Pantothenate -> D-4-Phosphopantothenate + ADP + H+ | cytosol | 2.7.1.33 | g.3100.peg.1211 | -
Phosphopantothenate-Cysteine Ligase | D-4-Phosphopantothenate + ATP + L-cysteine -> N-((R)-4-Phosphopantothenoyl)-L-cysteine + AMP + H+ + Diphosphate | cytosol | 6.3.2, 6.3.2.5 | g.3100.peg.1494 | -
Phosphopantothenoylcysteine Decarboxylase | N-((R)-4-Phosphopantothenoyl)-L-cysteine + H+ -> CO2 + Pantetheine 4-phosphate | cytosol | 4.1.1.36 | g.3100.peg.1494 and g.3100.peg.1494 | -
Phosphopantetheine Adenylyltransferase (Ec 2.7.7.3) | ATP + H+ + Pantetheine 4-phosphate -> Dephospho-CoA + Diphosphate | cytosol | - | - | -
Dephospho Coenzyme A Kinase | ATP + Dephospho-CoA -> ADP + CoA + H+ | cytosol | 2.7.1.24 | g.3100.peg.490 | -
(R)-4-Phosphopantothenate:L-Cysteine Ligase Ec:6.3.2.5 | D-4-Phosphopantothenate + CTP + L-cysteine -> N-((R)-4-Phosphopantothenoyl)-L-cysteine + CMP + H+ + Diphosphate | cytosol | - | g.3100.peg.1494 | -

Genes: g.3100.peg.490, g.3100.peg.676, g.3100.peg.613, g.3100.peg.1211, g.3100.peg.1494

Subsystem: CoA synthesis